A KEGG organism pathway
Organism: Salmonella enterica subsp. enterica serovar Heidelberg SL476 (Prokaryotes > Bacteria > Enterobacteria > Salmonella)
Projected from a reference pathway through KEGG orthologs, so not all of it need apply to this organism.

## Reaction sequence 1
1. Phosphatidate => CDP-diacylglycerol. CTP + Phosphatidate <=> Diphosphate + CDP-diacylglycerol (R01799, EC 2.7.7.41). Catalysed by phosphatidate cytidylyltransferase: cdsA1 (SeHA_C0260).
2. CDP-diacylglycerol => Phosphatidylserine. CDP-diacylglycerol + L-Serine <=> CMP + Phosphatidylserine (R01800, EC 2.7.8.8). Catalysed by CDP-diacylglycerol---serine O-phosphatidyltransferase: pssA (SeHA_C2868).
3. Phosphatidylserine => Phosphatidylethanolamine. Phosphatidylserine <=> Phosphatidylethanolamine + CO2 (R02055, EC 4.1.1.65). Catalysed by phosphatidylserine decarboxylase: psd (SeHA_C4766).

## Further reactions
1,2-Diacyl-sn-glycerol => Phosphatidate. ATP + 1,2-Diacyl-sn-glycerol <=> ADP + Phosphatidate (R02240, EC 2.7.1.107). Catalysed by diacylglycerol kinase (ATP): dgkA (SeHA_C4578).
Phosphatidylcholine => 1-Acyl-sn-glycero-3-phosphocholine. Phosphatidylcholine + H2O <=> 1-Acyl-sn-glycero-3-phosphocholine + Fatty acid (R01315, EC 3.1.1.4). Catalysed by phospholipase A1/A2: SeHA_C4284.
Phosphatidylcholine => 2-Acyl-sn-glycero-3-phosphocholine. Phosphatidylcholine + H2O <=> 2-Acyl-sn-glycero-3-phosphocholine + Fatty acid (R01316, EC 3.1.1.32). Catalysed by phospholipase A1/A2: SeHA_C4284.
sn-Glycero-3-phosphocholine => sn-Glycerol 3-phosphate + Choline. sn-Glycero-3-phosphocholine + H2O <=> Choline + sn-Glycerol 3-phosphate (R01030, EC 3.1.4.46). Catalysed by glycerophosphoryl diester phosphodiesterase: SeHA_C3865, SeHA_C2522.
sn-Glycerol 3-phosphate <=> Glycerone phosphate. sn-Glycerol 3-phosphate + NAD+ <=> Glycerone phosphate + NADH + H+ (R00842, EC 1.1.1.94). Catalysed by glycerol-3-phosphate dehydrogenase (NAD(P)+): SeHA_C4025.
1-Acyl-sn-glycerol 3-phosphate => Phosphatidate. Phosphatidate + CoA <=> 1-Acyl-sn-glycerol 3-phosphate + Acyl-CoA (R02241, EC 2.3.1.51). Catalysed by 1-acyl-sn-glycerol-3-phosphate acyltransferase: plsC (SeHA_C3423).
sn-Glycerol 3-phosphate <=> Glycerone phosphate. sn-Glycerol 3-phosphate + NADP+ <=> Glycerone phosphate + NADPH + H+ (R00844, EC 1.1.1.94). Catalysed by glycerol-3-phosphate dehydrogenase (NAD(P)+): SeHA_C4025.
sn-Glycerol 3-phosphate <=> Glycerone phosphate. sn-Glycerol 3-phosphate + FAD <=> Glycerone phosphate + FADH2 (R00848, EC 1.1.5.3). Catalysed by glycerol-3-phosphate dehydrogenase: glpA (SeHA_C2524), SeHA_C3834; glycerol-3-phosphate dehydrogenase subunit B: glpB (SeHA_C2525); glycerol-3-phosphate dehydrogenase subunit C: glpC (SeHA_C2526).
sn-Glycerol 3-phosphate => 1-Acyl-sn-glycerol 3-phosphate. sn-Glycerol 3-phosphate + Acyl-CoA <=> 1-Acyl-sn-glycerol 3-phosphate + CoA (R00851, EC 2.3.1.15). Catalysed by glycerol-3-phosphate O-acyltransferase: SeHA_C4577.
sn-Glycerol 3-phosphate => 1-Acyl-sn-glycerol 3-phosphate. Acyl phosphate + sn-Glycerol 3-phosphate <=> 1-Acyl-sn-glycerol 3-phosphate + Orthophosphate (R12241, EC 2.3.1.275). Catalysed by acyl phosphate:glycerol-3-phosphate acyltransferase: SeHA_C3461.
Phosphatidylserine => 2-Acyl-sn-glycero-3-phosphoserine. Phosphatidylserine + H2O <=> 2-Acyl-sn-glycero-3-phosphoserine + Fatty acid (R04034, EC 3.1.1.32). Catalysed by phospholipase A1/A2: SeHA_C4284.
Ethanolamine <=> Acetaldehyde. Ethanolamine <=> Acetaldehyde + Ammonia (R00749, EC 4.3.1.7). Catalysed by ethanolamine ammonia-lyase large subunit: eutB (SeHA_C2718); ethanolamine ammonia-lyase small subunit: eutC (SeHA_C2717); ethanolamine utilization protein EutA: eutA (SeHA_C2719).
Phosphatidylethanolamine => 1-Acyl-sn-glycero-3-phosphoethanolamine. Phosphatidylethanolamine + H2O <=> 1-Acyl-sn-glycero-3-phosphoethanolamine + Fatty acid (R02053, EC 3.1.1.4). Catalysed by phospholipase A1/A2: SeHA_C4284.
sn-Glycero-3-phosphoethanolamine => Ethanolamine + sn-Glycerol 3-phosphate. sn-Glycero-3-phosphoethanolamine + H2O <=> Ethanolamine + sn-Glycerol 3-phosphate (R01470, EC 3.1.4.46). Catalysed by glycerophosphoryl diester phosphodiesterase: SeHA_C3865, SeHA_C2522.
Phosphatidylethanolamine => 2-Acyl-sn-glycero-3-phosphoethanolamine. Phosphatidylethanolamine + H2O <=> 2-Acyl-sn-glycero-3-phosphoethanolamine + Fatty acid (R02054, EC 3.1.1.32). Catalysed by phospholipase A1/A2: SeHA_C4284.
2-Acyl-sn-glycero-3-phosphoethanolamine => Phosphatidylethanolamine. Acyl-[acyl-carrier protein] + 2-Acyl-sn-glycero-3-phosphoethanolamine <=> Acyl-carrier protein + Phosphatidylethanolamine (R04864, EC 2.3.1.40). Catalysed by acyl-[acyl-carrier-protein]-phospholipid O-acyltransferase / long-chain-fatty-acid--[acyl-carrier-protein] ligase: SeHA_C3223.
CDP-diacylglycerol => Phosphatidylglycerophosphate. CDP-diacylglycerol + sn-Glycerol 3-phosphate <=> CMP + Phosphatidylglycerophosphate (R01801, EC 2.7.8.5). Catalysed by CDP-diacylglycerol---glycerol-3-phosphate 3-phosphatidyltransferase: pgsA (SeHA_C2160).
Phosphatidylglycerophosphate => Phosphatidylglycerol. Phosphatidylglycerophosphate + H2O <=> Phosphatidylglycerol + Orthophosphate (R02029, EC 3.1.3.27). Catalysed by phosphatidylglycerophosphatase A: pgpA (SeHA_C0522); phosphatidylglycerophosphatase B: SeHA_C1897; phosphatidylglycerophosphatase C: yfhB (SeHA_C2835).
Phosphatidylglycerol => Cardiolipin. 2 Phosphatidylglycerol <=> Cardiolipin + Glycerol (R07390, EC 2.7.8.-). Catalysed by cardiolipin synthase A/B: SeHA_C1930, SeHA_C0939.
Phosphatidylglycerol => Cardiolipin. Phosphatidylglycerol + Phosphatidylethanolamine <=> Cardiolipin + Ethanolamine (R11062, EC 2.7.8.-). Catalysed by cardiolipin synthase C: SeHA_C1259.

## Other genes on the map
pldB (SeHA_C4288): lysophospholipase L2 [K01048; EC 3.1.1.5]

This pathway is Glycerophospholipid metabolism - Salmonella enterica subsp. enterica serovar Heidelberg SL476.
KEGG pathway seh00564
Class: Metabolism > Lipid metabolism

## Modules complete in this genome
Phosphatidylethanolamine (PE) biosynthesis, PA => PS => PE (M00093)
